Cardiolipin Biosynthesis CL(18:2(9Z,12Z)/20:5(5Z,8Z,11Z,14Z,17Z)/18:0/20:3(11Z,14Z,17Z)) (SMP0658394)

Organism: Rattus norvegicus
Category: Metabolite Pathway / Metabolic

Description
Cardiolipin (CL) is an important component of the inner mitochondrial membrane where it constitutes about 20% of the total lipid composition. It is essential for the optimal function of numerous enzymes that are involved in mitochondrial energy metabolism (Wikipedia). Cardiolipin biosynthesis occurs mainly in the mitochondria, but there also exists an alternative synthesis route for CDP-diacylglycerol that takes place in the endoplasmic reticulum. This second route may supplement this pathway. All membrane-localized enzymes are coloured dark green in the image. First, dihydroxyacetone phosphate (or glycerone phosphate) from glycolysis is used by the cytosolic enzyme glycerol-3-phosphate dehydrogenase [NAD(+)] to synthesize sn-glycerol 3-phosphate. Second, the mitochondrial outer membrane enzyme glycerol-3-phosphate acyltransferase esterifies an acyl-group to the sn-1 position of sn-glycerol 3-phosphate to form 1-acyl-sn-glycerol 3-phosphate (lysophosphatidic acid or LPA). Third, the enzyme 1-acyl-sn-glycerol-3-phosphate acyltransferase converts LPA into phosphatidic acid (PA or 1,2-diacyl-sn-glycerol 3-phosphate) by esterifying an acyl-group to the sn-2 position of the glycerol backbone. PA is then transferred to the inner mitochondrial membrane to continue cardiolipin synthesis. Fourth, magnesium-dependent phosphatidate cytidylyltransferase catalyzes the conversion of PA into CDP-diacylglycerol. Fifth, CDP-diacylglycerol--glycerol-3-phosphate 3-phosphatidyltransferase synthesizes phosphatidylglycerophosphate (PGP). Sixth, phosphatidylglycerophosphatase and protein-tyrosine phosphatase dephosphorylates PGP to form phosphatidylglycerol (PG). Last, cardiolipin synthase catalyzes the synthesis of cardiolipin by transferring a phosphatidyl group from a second CDP-diacylglycerol to PG. It requires a divalent metal cation cofactor.

References
PMID 15057822, PMID 22673903, PMID 15489334, PMID 15632090